Tyrosine metabolism in Staphylococcus aureus M0404
Subsystem of AGORA2 Staphylococcus aureus M0404, a genome-scale metabolic model of Staphylococcus aureus M0404, version 2.01. It holds 3 reactions and 4 genes.

reaction | equation | compartment | EC | gene rule | PMID
PPND: prephenate dehydrogenase | Nicotinamide adenine dinucleotide + Prephenate -> 3-(4-hydroxyphenyl)pyruvate + Carbon dioxide + Nicotinamide adenine dinucleotide - reduced | cytosol | 1.3.1.12 | 1224929.3.1032_15.peg | -
TYRTA: Tyrosine Transaminase | 2-Oxoglutarate + L-tyrosine <-> 3-(4-hydroxyphenyl)pyruvate + L-glutamate | cytosol | 2.6.1.1, 2.6.1.5, 2.6.1.57, 2.6.1.9 | 1224929.3.1673_21.peg or 1224929.3.417_17.peg | -
PPND2: PrephenateNADP+ oxidoreductase(decarboxylating) | Nicotinamide adenine dinucleotide phosphate + Prephenate -> 3-(4-hydroxyphenyl)pyruvate + Carbon dioxide + Nicotinamide adenine dinucleotide phosphate - reduced | cytosol | 1.3.1.13 | B962_RS09360 | -

Genes: 1224929.3.1032_15.peg, B962_RS09360, 1224929.3.1673_21.peg, 1224929.3.417_17.peg